Lactobacillus delbrueckii subsp. lactis strain KCTC 3035 (Tjmoutinho/Lactobacillus): One carbon pool by folate
Organism: Lactobacillus delbrueckii subsp. lactis
10 reactions and 6 genes.
The model file names no subsystems; reactions are grouped by the subsystem or pathway that their identifiers have in BiGG, VMH, KEGG or MetaCyc, so a group may be only a fragment of its pathway.

1. 5,10-methylenetetrahydrofolate:NADP+ oxidoreductase (rxn00907_c), EC 1.5.1.5
   NADP + 5-10-Methylenetetrahydrofolate ⇌ NADPH + 5-10-Methenyltetrahydrofolate  (cytosol)
   Genes: 29397_._16_._peg_._320 and 29397_._16_._peg_._320

2. 5,10-Methenyltetrahydrofolate 5-hydrolase(decyclizing) (rxn01211_c), EC 3.5.4.9
   H2O + 5-10-Methenyltetrahydrofolate ⇌ H+ + 10-Formyltetrahydrofolate  (cytosol)
   Genes: 29397_._16_._peg_._682 or (29397_._16_._peg_._320 and 29397_._16_._peg_._320)

3. Formate:tetrahydrofolate ligase (ADP-forming) (rxn00690_c), EC 6.3.4.3
   ATP + Formate + Tetrahydrofolate ⇌ ADP + Phosphate + 10-Formyltetrahydrofolate  (cytosol)
   Genes: 29397_._16_._peg_._682

4. rxn03005 (rxn03005_c), EC 2.1.2.2
   2 H+ + Tetrahydrofolate + N-Formyl-GAR ⇌ H2O + 5-10-Methenyltetrahydrofolate + GAR  (cytosol)
   Genes: 29397_._16_._peg_._303

5. S-Aminomethyldihydrolipoylprotein:(6S)-tetrahydrofolate aminomethyltransferase (ammonia-forming) (rxn01652_c), EC 2.1.2.10
   H2O + 5-10-Methenyltetrahydrofolate ⇌ H+ + 5-Formyltetrahydrofolate  (cytosol)
   Genes: 29397_._16_._peg_._303

6. 5-Formyltetrahydrofolate:L-glutamate N-formiminotransferase (rxn02283_c), EC 2.1.2.5
   L-Glutamate + 5-Formyltetrahydrofolate ⇌ H+ + Tetrahydrofolate + N-Formyl-L-glutamate  (cytosol)
   Genes: 29397_._16_._peg_._331

7. 5,6,7,8-Tetrahydrofolate:NADP+ oxidoreductase (rxn00686_c), EC 1.5.1.3
   NADP + Tetrahydrofolate ⇌ NADPH + H+ + Dihydrofolate  (cytosol)
   Genes: 29397_._16_._peg_._860

8. Dihydrofolate:NADP+ oxidoreductase (rxn01602_c), EC 1.5.1.3
   NADP + Dihydrofolate ⇌ NADPH + H+ + Folate  (cytosol)
   Genes: 29397_._16_._peg_._860

9. 5-Formyltetrahydrofolate cyclo-ligase (ADP-forming) (rxn01653_c), EC 6.3.3.2
   ATP + 5-Formyltetrahydrofolate → ADP + Phosphate + 5-10-Methenyltetrahydrofolate  (cytosol)
   Genes: 29397_._16_._peg_._261

10. 5-methyltetrahydrofolate:NADP+ oxidoreductase (rxn00910_c), EC 1.5.1.20
   NADPH + H+ + 5-10-Methylenetetrahydrofolate → NADP + 5-Methyltetrahydrofolate  (cytosol)

Genes: 29397_._16_._peg_._320, 29397_._16_._peg_._331, 29397_._16_._peg_._682, 29397_._16_._peg_._261, 29397_._16_._peg_._303, 29397_._16_._peg_._860